A KEGG organism pathway
Organism: Vibrio sp. dhg (Prokaryotes > Bacteria > other Gammaproteobacteria > Vibrio)
The steps and any description are KEGG's general ones. This genome's genes are matched to them by orthology.
Only part of this genome's gene assignments is listed here.

Genes:
* groL (DBX26_14215): (GenBank) chaperonin GroEL [K04077; EC 5.6.1.7]
* groL (DBX26_20125): (GenBank) chaperonin GroEL [K04077; EC 5.6.1.7]
* DBX26_03975: molecular chaperone HtpG [K04079]

Name of this pathway: Integrated stress response (ISR) signaling pathway - Vibrio sp. dhg
KEGG pathway vid04156
Class: Cellular Processes > Cell growth and death
